One subsystem of filtered-Reactions.tbl (DriesClose/Validation-PaRMMoSaHN), a genome-scale metabolic model of an organism or community that the file does not name: 18 reactions and 9 genes.

1. Ethanol:NAD+ oxidoreductase, EC 1.1.1.1
   NAD + Ethanol <=> H+ + NADH + Acetaldehyde  (cytosol)
   Genes: OCPOBL_06535 or OCPOBL_08295 or OCPOBL_15640

2. Glycerol:NAD+ oxidoreductase, EC 1.1.1.1
   NAD + Glycerol <=> H+ + NADH + D-Glyceraldehyde  (cytosol)
   Genes: OCPOBL_02805 or OCPOBL_03470 or OCPOBL_06535 or OCPOBL_08295 or OCPOBL_15640

3. Retinol:NAD+ oxidoreductase, EC 1.1.1.1
   NAD + Retinol <=> H+ + NADH + Retinal  (cytosol)
   Genes: OCPOBL_06535 or OCPOBL_08295 or OCPOBL_15640

4. Propane-1,3-diol:NAD+ 1-oxidoreductase, EC 1.1.1.1
   H+ + NADH + Propanal <=> NAD + Optal  (cytosol)
   Genes: OCPOBL_06535 or OCPOBL_08295 or OCPOBL_10960 or OCPOBL_15640

5. Phenylethylalcohol:NAD+ oxidoreductase, EC 1.1.1.1
   NAD + 2-phenylethanol <=> H+ + NADH + alpha-Tolualdehyde  (cytosol)
   Genes: OCPOBL_06535 or OCPOBL_08295 or OCPOBL_15640

6. ATP:branched-chain-fatty-acid 1-phosphotransferase, EC 2.7.2.7, 2.7.2.1, 2.7.2.15, 2.7.2.14
   H+ + ATP + Isobutyrate <=> ADP + 2-Methylpropionyl phosphate  (cytosol)
   Genes: OCPOBL_05090 or OCPOBL_18940 or OCPOBL_21670

7. 4-Hydroxyphenylethanol:NAD+ oxidoreductase, EC 1.1.1.1
   NAD + Tyrosol <=> H+ + NADH + 4-Hydroxyphenylacetaldehyde  (cytosol)
   Genes: OCPOBL_06535 or OCPOBL_08295 or OCPOBL_15640

8. rxn03282, EC 1.1.1.1
   NAD + 5beta-Cholestane-3alpha,7alpha,26-triol <=> H+ + NADH + 3alpha,7alpha-Dihydroxy-5beta-cholestan-26-al  (cytosol)
   Genes: OCPOBL_06535 or OCPOBL_08295 or OCPOBL_15640

9. 3,4-Dihydroxyphenylethyleneglycol:NAD+ oxidoreductase, EC 1.1.1.1
   NAD + 3,4-Dihydroxyphenylethyleneglycol <=> H+ + NADH + 3,4-Dihydroxymandelaldehyde  (cytosol)
   Genes: OCPOBL_06535 or OCPOBL_08295 or OCPOBL_15640

10. 3-Methylbutanol:NAD(P) oxidoreductase, EC 1.1.1.1
   NAD + Isoamyl alcohol <=> H+ + NADH + 3-Methylbutanal  (cytosol)
   Genes: OCPOBL_06535 or OCPOBL_08295 or OCPOBL_15640

11. 1-hydroxymethylnaphthalene:NAD+ oxidoreductase, EC 1.1.1.1
   NAD + 1-Naphthalenemethanol <=> H+ + NADH + 1-Naphthaldehyde  (cytosol)
   Genes: OCPOBL_06535 or OCPOBL_08295 or OCPOBL_15640

12. (2-naphthyl)methanol:NAD+ oxidoreductase, EC 1.1.1.1
   NAD + (2-Naphthyl)methanol <=> H+ + NADH + 2-Naphthaldehyde  (cytosol)
   Genes: OCPOBL_06535 or OCPOBL_08295 or OCPOBL_15640

13. Trichloroethanol:NAD+ oxidoreductase, EC 1.1.1.1
   H+ + NADH + Chloral hydrate => H2O + NAD + Trichloroethanol  (cytosol)
   Genes: OCPOBL_06535 or OCPOBL_08295 or OCPOBL_15640

14. alcophosphamide:NAD+ oxidoreductase, EC 1.1.1.1
   H+ + NADH + Aldophosphamide <=> NAD + Alcophosphamide  (cytosol)
   Genes: OCPOBL_06535 or OCPOBL_08295 or OCPOBL_15640

15. 2-phenyl-1,3-propanediol monocarbamate:NAD+ oxidoreductase, EC 1.1.1.1
   NAD + 2-Phenyl-1,3-propanediol monocarbamate <=> H+ + NADH + 3-Carbamoyl-2-phenylpropionaldehyde  (cytosol)
   Genes: OCPOBL_06535 or OCPOBL_08295 or OCPOBL_15640

16. 4-hydroxy-5-phenyltetrahydro-1,3-oxazin-2-one:NAD+ oxidoreductase, EC 1.1.1.1
   NAD + 4-Hydroxy-5-phenyltetrahydro-1,3-oxazin-2-one <=> H+ + NADH + 5-Phenyl-1,3-oxazinane-2,4-dione  (cytosol)
   Genes: OCPOBL_06535 or OCPOBL_08295 or OCPOBL_15640

17. trans-3-Chloro-2-propene-1-ol:NAD+ oxidoreductase, EC 1.1.1.1
   NAD + trans-3-Chloro-2-propene-1-ol <=> H+ + NADH + 3-Chloroallyl aldehyde  (cytosol)
   Genes: OCPOBL_06535 or OCPOBL_08295 or OCPOBL_15640

18. cis-3-Chloro-2-propene-1-ol:NAD+ oxidoreductase, EC 1.1.1.1
   NAD + cis-3-Chloro-2-propene-1-ol <=> H+ + NADH + cis-3-Chloroallyl aldehyde  (cytosol)
   Genes: OCPOBL_06535 or OCPOBL_08295 or OCPOBL_15640

Subsystem: (S)-propane-1,2-diol degradation